Glycolysis / Gluconeogenesis in Homo sapiens
Subsystem of Generic genome-scale metabolic model of Homo sapiens (QuantitativeBiology/ai-hackathon-humangem), a genome-scale metabolic model of Homo sapiens. It holds 43 reactions and 69 genes.

reaction | equation | compartment | EC | gene rule | PMID
ethanol:NAD+ oxidoreductase | ethanol + NAD+ => acetaldehyde + H+ + NADH | cytosol | 1.1.1.1, 1.1.1.71 | ADH6 or ADH1A or ADH7 or ADH1B or ADH5 or ADH4 or ADH1C | 10868354, 12491384, 12818203, 14674758, 15289102, 15299346, 15327949, 15682493, 15713978
Acetaldehyde:NADP+ oxidoreductase | acetaldehyde + H2O + NADP+ => acetate + 2 H+ + NADPH | cytosol | 1.2.1.5 | ALDH3B1 or ALDH3A1 or ALDH3B2 | 16411662, 2060039, 7779080, 8155713, 8605195, 9228057
Acetate:CoA ligase (AMP-forming) | acetate + ATP + CoA => acetyl-CoA + AMP + PPi | cytosol | 6.2.1.1 | ACSS2 | 10843999, 11150295, 2884217, 4737256, 5995
ATP:acetate adenylyltransferase | acetate + ATP + H+ => acetyl adenylate + PPi | cytosol | 6.2.1.1 | ACSS2 | 10843999, 14086739, 238571, 2901103
acetyl adenylate:CoA acetyltransferase | acetyl adenylate + CoA => acetyl-CoA + AMP + H+ | cytosol | 6.2.1.1 | ACSS2 | 10843999, 14086739, 238571, 2901103
Ethanol:NADP+ oxidoreductase | ethanol + NADP+ => acetaldehyde + H+ + NADPH | cytosol | 1.1.1.2 | AKR1A1 | -
(S)-Lactate:NAD+ oxidoreductase | H+ + NADH + pyruvate <=> L-lactate + NAD+ | peroxisome | 1.1.1.27 | LDHB or LDHA | 12042361, 17045662, 7449128, 9927705, 25247702
sedoheptulose 1,7-bisphosphate D-glyceraldehyde-3-phosphate-lyase | DHAP + erythrose-4-phosphate => sedoheptulose-1,7-bisphosphate | cytosol | 4.1.2.13 | ALDOC or ALDOB | 10214945, 2198022, 4052378, 4084320, 6952783
2-Oxopropanal:NADP+ oxidoreductase | H2O + methylglyoxal + NADP+ => 2 H+ + NADPH + pyruvate | cytosol | 1.2.1.49 | - | 20958, 4383524, 4391087, 6014, 7107625, 7107626, 7144586, 7763257, 7993370
(S)-Lactate:NAD+ oxidoreductase | H+ + NADH + pyruvate <=> L-lactate + NAD+ | cytosol | 1.1.1.27 | LDHB or LDHA or LDHC or LDHAL6A or LDHAL6B | 12042361, 17045662, 7449128, 9927705
2-phospho-D-glycerate hydro-lyase (phosphoenolpyruvate-forming) | 2-phospho-D-glycerate <=> H2O + PEP | cytosol | 4.2.1.11 | ENO1 or ENO3 or ENO2 | 3536714, 7357031
ATP:pyruvate 2-O-phosphotransferase | ADP + H+ + PEP => ATP + pyruvate | cytosol | 2.7.1.40 | PKM or PKLR | 1009117, 7154942
D-phosphoglycerate 2,3-phosphomutase | 2-phospho-D-glycerate <=> 3-phospho-D-glycerate | cytosol | 5.4.2.11 | PGAM2 or PGAM1 or BPGM or PGAM4 | 2840859, 6322090, 9688259
ATP:3-phospho-D-glycerate 1-phosphotransferase | 1,3-bisphospho-D-glycerate + ADP <=> 3-phospho-D-glycerate + ATP | cytosol | 2.7.2.3 | CRISP3 or PGK1 or PGK2 | 367367, 4203909
3-Phospho-D-glyceroyl phosphate phosphohydrolase | 1,3-bisphospho-D-glycerate + H2O => 3-phospho-D-glycerate + H+ + Pi | cytosol | 3.6.1.7 | ACYP1 or ACYP2 | -
3-phospho-D-glycerate 1,2-phosphomutase | 1,3-bisphospho-D-glycerate => 2,3-bisphospho-D-glycerate + H+ | cytosol | 5.4.2.11, 5.4.2.4 | PGAM2 or PGAM1 or BPGM or PGAM4 | -
2,3-bisphospho-D-glycerate 2-phosphohydrolase | 2,3-bisphospho-D-glycerate + H2O => 3-phospho-D-glycerate + Pi | cytosol | 3.6.1.7 | ACYP1 or ACYP2 | -
D-glyceraldehyde-3-phosphate:NAD+ oxidoreductase (phosphorylating) | 1,3-bisphospho-D-glycerate + H+ + NADH <=> D-glyceraldehyde 3-phosphate + NAD+ + Pi | cytosol | 1.2.1.12 | GAPDHS or GAPDH | 12027953, 14993695, 3370218, 7144574
fructose-bisphosphate aldolase (DHAP) | DHAP + D-glyceraldehyde 3-phosphate <=> fructose-1,6-bisphosphate | cytosol | 4.1.2.13 | ALDOC or ALDOB or ALDOA | 10641038, 10797566, 12417303, 12676688, 1392515, 2752067
D-Fructose-1,6-bisphosphate 1-phosphohydrolase | fructose-1,6-bisphosphate + H2O => fructose-6-phosphate + Pi | cytosol | 3.1.3.11 | FBP2 or FBP1 | 15295071, 214743, 3032541
UTP:D-fructose-6-phosphate 1-phosphotransferase | fructose-6-phosphate + UTP => fructose-1,6-bisphosphate + H+ + UDP | cytosol | 2.7.1.11 | PFKP or PFKL or PFKM | 11945275, 4276999
ATP:D-fructose-6-phosphate 1-phosphotransferase | ATP + fructose-6-phosphate => ADP + fructose-1,6-bisphosphate + H+ | cytosol | 2.7.1.11 | PFKP or PFKL or PFKM | 12049998, 5667967
D-glucose-6-phosphate aldose-ketose-isomerase | fructose-6-phosphate <=> glucose-6-phosphate | cytosol | 5.3.1.9 | GPI | 2272676, 2843500
alpha-D-glucose 1,6-phosphomutase | glucose-1-phosphate <=> glucose-6-phosphate | cytosol | 5.4.2.2, 5.4.2.5, 5.4.2.6 | PGM1 or PGM2 | 600270
D-glyceraldehyde-3-phosphate aldose-ketose-isomerase | DHAP <=> D-glyceraldehyde 3-phosphate | cytosol | 5.3.1.1 | TPI1 | 1168838, 15262334, 15522269, 1959537, 2339591
Acetaldehyde:NAD+ oxidoreductase | acetaldehyde + H2O + NAD+ => acetate + 2 H+ + NADH | mitochondria | 1.2.1.3 | ALDH3A2 or ALDH2 or ALDH1B1 or ALDH9A1 or ALDH7A1 | -
Acetate:CoA ligase (AMP-forming) | acetate + ATP + CoA => acetyl-CoA + AMP + PPi | mitochondria | 6.2.1.1 | ACSS3 or ACSS1 | 10843999, 11150295, 2884217, 4737256, 5995
catalase (ethanol) | ethanol + H2O2 => acetaldehyde + 2 H2O | peroxisome | 1.11.1.6 | CAT | -
cytochrome P450 (ethanol) | ethanol + H+ + NADPH + O2 => acetaldehyde + 2 H2O + NADP+ | cytosol | 1.14.14.1 | CYP2E1 | -
MAR20035 | alpha-D-glucose => beta-D-glucose | nucleus | 5.1.3.3 | GALM | -
MAR20036 | alpha-D-glucose => beta-D-glucose | cytosol | 5.1.3.3 | GALM | -
D-glucose 1-epimerase | beta-D-glucose <=> glucose | cytosol | 5.1.3.3 | GALM | -
ATP:D-glucose 6-phosphotransferase | ATP + glucose => ADP + glucose-6-phosphate + H+ | cytosol | 2.7.1.1, 2.7.1.2, 2.7.1.147 | GCK or HKDC1 or HK1 or HK2 or HK3 | 16906315, 7061426, 7150652, 8717435
ADP:D-glucose 6-phosphotransferase | ADP + glucose => AMP + glucose-6-phosphate + H+ | cytosol | 2.7.1.147 | ADPGK | -
MAR20037 | H2O + NADP+ + octanal => 2 H+ + NADPH + octanoic acid | cytosol | 1.2.1.3, 1.2.1.5 | ALDH3B1 | -
MAR20040 | H2O + NADP+ + hexanal => 2 H+ + hexanoic acid + NADPH | cytosol | 1.2.1.3, 1.2.1.5 | ALDH3B1 | -
MAR20041 | 4-hydroxy-2-nonenal + H2O + NADP+ => 2 H+ + NADPH + (E)-4-hydroxynon-2-enoate | cytosol | 1.2.1.- | ALDH3B1 | -
MAR20042 | H2O + NADP+ + (2E)-octenal => 2 H+ + NADPH + (2E)-octenoate | cytosol | 1.2.1.5 | ALDH3B1 | -
MAR20043 | H2O + NAD+ + (2E)-octenal => 2 H+ + NADH + (2E)-octenoate | cytosol | 1.2.1.- | ALDH3B1 | -
MAR20069 | 2-(alpha-hydroxyethyl)thiamine-diphosphate + lipoamide => S-acetyldihydrolipoamide + thiamin-PP | mitochondria | - | (PDHA1 and PDHB and DLAT) or (PDHA2 and PDHB and DLAT) | -
acetyl-CoA:enzyme N6-(dihydrolipoyl)lysine S-acetyltransferase | CoA + S-acetyldihydrolipoamide => acetyl-CoA + dihydrolipoamide | mitochondria | 2.3.1.12 | PDHX and DLAT | 12108679, 14741190
D-Glucose-6-phosphate phosphohydrolase | glucose-6-phosphate + H2O => glucose + Pi | endoplasmic reticulum | 3.1.3.9 | G6PC1 or G6PC3 or G6PC2 | 12101013, 12485600, 1662952, 6291517, 6321405, 6935637
glucose-6-phosphatase (carbamoyl-phosphate) | carbamoyl-phosphate + glucose => CO2 + glucose-6-phosphate + NH3 | endoplasmic reticulum | 3.1.3.9 | G6PC2 | -

Genes: ADH6, ADH1A, ADH7, ADH1B, ADH5, ADH4, ADH1C, AKR1A1, ACSS2, ACSS3, ACSS1, LDHB, LDHA, ALDH3B1, ALDH3A1, ALDH3B2, PFKP, PFKL, PFKM, ALDOC, ALDOB, PKM, PKLR, ENO1, ENO3, ENO2, PGAM2, PGAM1, BPGM, PGAM4, CRISP3, PGK1, PGK2, ACYP1, ACYP2, GAPDHS, GAPDH, ALDOA, FBP2, FBP1, GPI, LDHC, LDHAL6A, LDHAL6B, TPI1, GCK, HKDC1, HK1, HK2, HK3, PGM1, PGM2, G6PC1, G6PC3, G6PC2, PDHX, DLAT, GALM, ADPGK, ALDH3A2, ALDH2, ALDH1B1, ALDH9A1, ALDH7A1, CAT, CYP2E1, PDHA1, PDHB, PDHA2